AGORA2 Escherichia coli KTE132: Fatty acid biosynthesis
Organism: Escherichia coli KTE132
3 reactions and 2 genes.

1. 3-Hydroxy-OPC4-CoA :NAD+ Oxidoreductase
   3-Hydroxy-OPC4-CoA + NAD+ ⇌ 3-Oxo-OPC4-CoA + H+ + NADH  (cytosol)
   Genes: A1YI_RS00650 or A1YI_RS08650

2. 3-Hydroxy-OPC6-CoA:NAD+ Oxidoreductase
   3-Hydroxy-OPC6-CoA + NAD+ ⇌ 3-Oxo-OPC6-CoA + H+ + NADH  (cytosol)
   Genes: A1YI_RS00650 or A1YI_RS08650

3. 3-Hydroxy-OPC8-CoA:NAD+ Oxidoreductase
   3-Hydroxy-OPC8-CoA + NAD+ ⇌ 3-Oxo-OPC8-CoA + H+ + NADH  (cytosol)
   Genes: A1YI_RS00650 or A1YI_RS08650

Genes: A1YI_RS00650, A1YI_RS08650